A KEGG organism pathway
Organism: Streptococcus pneumoniae ST556 (serotype 19F) (Prokaryotes > Bacteria > Bacilli > Streptococcus)
Derived from the reference map by orthology, which does not show that the pathway is active here.

## Reactions
- L-Glutamate <=> Ammonia + 2-Oxoglutarate. L-Glutamate + NADP+ + H2O <=> 2-Oxoglutarate + Ammonia + NADPH + H+ (R00248, EC 1.4.1.4). Catalysed by glutamate dehydrogenase (NADP+): MYY_0937.
- L-Glutamate => L-Glutamine. ATP + L-Glutamate + Ammonia <=> ADP + Orthophosphate + L-Glutamine (R00253, EC 6.3.1.2). Catalysed by glutamine synthetase: MYY_0568.
- L-Glutamine => Ammonia + L-Glutamate. L-Glutamine + H2O <=> L-Glutamate + Ammonia (R00256, EC 6.3.5.5). Catalysed by carbamoyl-phosphate synthase large subunit: MYY_0965; carbamoyl-phosphate synthase small subunit: MYY_0964.
- L-Glutamine => Carbamoyl phosphate. 2 ATP + L-Glutamine + HCO3- + H2O <=> 2 ADP + Orthophosphate + L-Glutamate + Carbamoyl phosphate (R00575, EC 6.3.5.5). Catalysed by carbamoyl-phosphate synthase large subunit: MYY_0965; carbamoyl-phosphate synthase small subunit: MYY_0964.
- L-Glutamine => D-Glucosamine 6-phosphate. L-Glutamine + D-Fructose 6-phosphate <=> L-Glutamate + D-Glucosamine 6-phosphate (R00768, EC 2.6.1.16). Catalysed by glutamine---fructose-6-phosphate transaminase (isomerizing): MYY_0347.
- L-Glutamine => 5-Phosphoribosylamine. 5-Phosphoribosylamine + Diphosphate + L-Glutamate <=> L-Glutamine + 5-Phospho-alpha-D-ribose 1-diphosphate + H2O (R01072, EC 2.4.2.14). Catalysed by amidophosphoribosyltransferase: MYY_0121.
- L-Alanine <=> Pyruvate. L-Alanine + 2-Oxoglutarate <=> Pyruvate + L-Glutamate (R00258, EC 2.6.1.2). Catalysed by alanine-synthesizing transaminase: MYY_1916.
- L-Aspartate => L-Asparagine. ATP + L-Aspartate + Ammonia <=> AMP + Diphosphate + L-Asparagine (R00483, EC 6.3.1.1). Catalysed by aspartate--ammonia ligase: MYY_1893.
- L-Asparagine => L-Aspartate. L-Asparagine + H2O <=> L-Aspartate + Ammonia (R00485, EC 3.5.1.1). Catalysed by L-asparaginase: MYY_1919.
- L-Asparagine => 2-Oxosuccinamate. L-Asparagine + 2-Oxo acid <=> 2-Oxosuccinamate + L-Amino acid (R01346, EC 2.6.1.14). Catalysed by asparagine---oxo-acid transaminase: MYY_1474.
- L-Aspartate => N6-(1,2-Dicarboxyethyl)-AMP. GTP + IMP + L-Aspartate <=> GDP + Orthophosphate + N6-(1,2-Dicarboxyethyl)-AMP (R01135, EC 6.3.4.4). Catalysed by adenylosuccinate synthase: MYY_0047.
- N6-(1,2-Dicarboxyethyl)-AMP => Fumarate. N6-(1,2-Dicarboxyethyl)-AMP <=> Fumarate + AMP (R01083, EC 4.3.2.2). Catalysed by adenylosuccinate lyase: MYY_0131.
- L-Aspartate => N-Carbamoyl-L-aspartate. Carbamoyl phosphate + L-Aspartate <=> Orthophosphate + N-Carbamoyl-L-aspartate (R01397, EC 2.1.3.2). Catalysed by aspartate carbamoyltransferase catalytic subunit: MYY_0963.

This pathway is Alanine, aspartate and glutamate metabolism - Streptococcus pneumoniae ST556 (serotype 19F).
KEGG pathway snd00250
Class: Metabolism > Amino acid metabolism
